Phylloquinone biosynthesis in an organism or community that the file does not name
Subsystem of Model Exported from COBRA Toolbox (emilpaulitz/PCM), a genome-scale metabolic model of an organism or community that the file does not name. It holds 13 reactions and 2 genes.

reaction | equation | compartment | EC | gene rule | PMID
phylloquinone:oxidized-dithiothreitol oxidoreductase | Dithiothreitol + Vitamin K1 epoxide + 0.447002 prot_standard → H2O, water + Oxidized dithiothreitol + Phylloquinone | chloroplast | 1.17.4.4 | - | -
1,4-dihydroxy-2-naphthoyl-CoA hydrolase | H2O, water + 1,4-Dihydroxy-2-naphthoyl-CoA + 0.447002 prot_standard → 4 H+, proton + 1,4-Dihydroxy-2-naphthoate + CoA | chloroplast | 3.1.2.28 | - | -
O-succinylbenzoate:CoA ligase (AMP-forming) | Adenosine 5-triphosphate + 3 H+, proton + 2-Succinylbenzoate + CoA + 6.56457 prot_Q8VYJ1 → Adenosine 5-monophosphate + Diphosphate, Pyrophosphate + 2-Succinylbenzoyl-CoA | chloroplast | 6.2.1.26 | At1g30520 | -
4-(2-carboxyphenyl)-4-oxobutanoyl-CoA dehydratase (cyclizing) | 2-Succinylbenzoyl-CoA + 0.447002 prot_standard → H2O, water + 1,4-Dihydroxy-2-naphthoyl-CoA | chloroplast | 4.1.3.36 | - | -
(reversible) | 2 H2O, water + 2 2-Carboxy-1,4-naphthoquinone + 0.447002 prot_standard → O2, oxygen + 2 1,4-Dihydroxy-2-naphthoate | chloroplast | - | - | -
peptidyl-glutamate 4-carboxylase (2-methyl-3-phytyl-1,4-naphthoquinone-epoxidizing) | O2, oxygen + Phylloquinol + Gla protein precursor + CO2, carbon dioxide + 0.447002 prot_standard → H2O, water + Vitamin K1 epoxide + Gla protein | chloroplast | 4.1.1.90 | - | -
recycling of Gla protein precursor; mechanism unknown; required for phylloquinone biosynthesis | Gla protein + 0.447002 prot_standard → Gla protein precursor + CO2, carbon dioxide | chloroplast | - | - | -
R12254 | O2, oxygen + 2 1,4-Dihydroxy-2-naphthoate + 0.447002 prot_standard → 2 H2O, water + 2 2-Carboxy-1,4-naphthoquinone | chloroplast | - | - | -
1,4-dihydroxy-2-naphthoyl-CoA hydrolase (reversible) | 4 H+, proton + 1,4-Dihydroxy-2-naphthoate + CoA + 0.447002 prot_standard → H2O, water + 1,4-Dihydroxy-2-naphthoyl-CoA | chloroplast | 3.1.2.28 | - | -
2-succinyl-5-enolpyruvyl-6-hydroxy-3-cyclohexene-1-carboxylate synthase | alpha-Ketoglutarate, 2-Oxoglutarate + 2 H+, proton + Isochorismate + 1056.57 prot_Q15KI9 → 2-Succinyl-5-enolpyruvyl-6-hydroxy-3-cyclohexene-1-carboxylate + CO2, carbon dioxide | chloroplast | 2.2.1.9 | At1g68890/At1g68900 | -
2-succinyl-6-hydroxy-2,4-cyclohexadiene-1-carboxylate synthase | 2-Succinyl-5-enolpyruvyl-6-hydroxy-3-cyclohexene-1-carboxylate + 0.316337 prot_Q15KI9 → Pyruvate + H+, proton + (1R,6R)-6-Hydroxy-2-succinylcyclohexa-2,4-diene-1-carboxylate | chloroplast | 4.2.99.20 | At1g68890/At1g68900 | -
dithiothreitol reductase; mechanism unknown; required forphylloquinone biosynthesis | NADPH + H+, proton + Oxidized dithiothreitol + 0.447002 prot_standard → NADP+ + Dithiothreitol | chloroplast | - | - | -
(1R,6R)-6-hydroxy-2-succinylcyclohexa-2,4-diene-1-carboxylate hydrolyase (2-succinylbenzoate-forming) | (1R,6R)-6-Hydroxy-2-succinylcyclohexa-2,4-diene-1-carboxylate + 0.433019 prot_Q15KI9 → H2O, water + 2-Succinylbenzoate | chloroplast | 4.2.1.113 | At1g68890/At1g68900 | -

Genes: At1g30520, At1g68890/At1g68900